EMBL GEMs Brevibacillus agri 5 2: Phosphate and sulfur
Organism: Brevibacillus agri 5 2
3 reactions and 1 gene.
The model file names no subsystems; reactions are grouped by the subsystem or pathway that their identifiers have in BiGG, VMH, KEGG or MetaCyc, so a group may be only a fragment of its pathway.

1. FmnRD dependent monooxygenase  methanesulfonate (FDMO_1)
   Methanesulfonate + O2 + Flavin mononucleotide reduced → Formaldehyde + FMN + H+ + H2O + Sulfite  (cytosol)
   Genes: BA6348_RS06900

2. FMN dependent monooxygenase  hexanesulfonate (FDMO3_1)
   O2 + Flavin mononucleotide reduced + Hexanesulfonate → FMN + H+ + H2O + Sulfite + Hexanal  (cytosol)
   Genes: BA6348_RS06900

3. FMN dependent monooxygenase  taurine (FDMO4_1)
   O2 + Taurine + Flavin mononucleotide reduced → FMN + H+ + H2O + Sulfite + Aminoacetaldehyde  (cytosol)
   Genes: BA6348_RS06900